Bacterial secretion system - Pasteurella multocida subsp. multocida HN06
KEGG pathway pmv03070
Organism: Pasteurella multocida subsp. multocida HN06 (Prokaryotes > Bacteria > other Gammaproteobacteria > Pasteurella)
Derived from the reference map by orthology, which does not show that the pathway is active here.
Class: Environmental Information Processing > Membrane transport

[Genes]
  secD (PMCN06_1069): preprotein translocase subunit SecD [K03072]
  secF (PMCN06_1070): preprotein translocase subunit SecF [K03074]
  secE (PMCN06_2026): preprotein translocase subunit SecE [K03073]
  secG (PMCN06_1091): preprotein translocase subunit SecG [K03075]
  secY (PMCN06_1652): preprotein translocase subunit SecY [K03076]
  yajC (PMCN06_1068): preprotein translocase subunit YajC [K03210]
  yidC (PMCN06_2298): putative inner membrane protein translocase component YidC [K03217]
  secA (PMCN06_2244): preprotein translocase subunit SecA [K03070; EC 7.4.2.8]
  ftsY (PMCN06_1786): cell division protein FtsY [K03110]
  secB (PMCN06_1691): preprotein translocase subunit SecB [K03071]
  ffh (PMCN06_2280): signal recognition particle protein [K03106; EC 3.6.5.4]
  tatA (PMCN06_2169): twin arginine translocase protein A [K03116]
  tatB (PMCN06_2168): sec-independent translocase [K03117]
  tatC (PMCN06_2167): crossover junction endoribonuclease subunit C [K03118]
  ppkA (PMCN06_1549): PpkA protein [K11912; EC 2.7.11.1]
